One subsystem of KBase model GCF_000829195.1, a genome-scale metabolic model of Bacillus sp. OxB-1: 19 reactions and 22 genes.
The model file names no subsystems; reactions are grouped by the subsystem or pathway that their identifiers have in BiGG, VMH, KEGG or MetaCyc, so a group may be only a fragment of its pathway.

- ATP + Shikimate <=> ADP + H+ + 3-phosphoshikimate in the cytosol. ATP:shikimate 3-phosphotransferase (EC 2.7.1.71), encoded by OXB_RS14050 and OXB_RS14010.
- Phosphoenolpyruvate + 3-phosphoshikimate <=> Phosphate + 5-O--1-Carboxyvinyl-3-phosphoshikimate in the cytosol. Phosphoenolpyruvate:3-phosphoshikimate 5-O-(1-carboxyvinyl)-transferase (EC 2.5.1.19), encoded by OXB_RS11860.
- 5-O--1-Carboxyvinyl-3-phosphoshikimate => Phosphate + Chorismate in the cytosol. 5-O-(1-Carboxyvinyl)-3-phosphoshikimate phosphate-lyase (chorismate-forming) (EC 4.2.3.5), encoded by OXB_RS11835.
- L-Glutamine + Chorismate => Pyruvate + L-Glutamate + H+ + Anthranilate in the cytosol. Chorismate pyruvate-lyase (amino-accepting) (EC 4.1.3.27), encoded by OXB_RS04300.
- Anthranilate + PRPP => PPi + H+ + N-5-phosphoribosyl-anthranilate in the cytosol. N-(5-Phospho-D-ribosyl)anthranilate:pyrophosphate phosphoribosyl-transferase (EC 2.4.2.18), encoded by OXB_RS04295.
- N-5-phosphoribosyl-anthranilate <=> 1-(2-carboxyphenylamino)-1-deoxyribulose 5-phosphate in the cytosol. N-(5-Phospho-beta-D-ribosyl)anthranilate ketol-isomerase (EC 5.3.1.24), encoded by OXB_RS04285.
- H+ + 1-(2-carboxyphenylamino)-1-deoxyribulose 5-phosphate => H2O + CO2 + Indoleglycerol phosphate in the cytosol. 1-(2-Carboxyphenylamino)-1-deoxy-D-ribulose-5-phosphate carboxy-lyase(cyclizing) (EC 4.1.1.48), encoded by OXB_RS04290.
- Indoleglycerol phosphate <=> Glyceraldehyde3-phosphate + indol in the cytosol. (1S,2R)-1-C-(indol-3-yl)glycerol 3-phosphate D-glyceraldehyde-3-phosphate-lyase (EC 4.1.2.8, 4.2.1.20), encoded by OXB_RS04280 and OXB_RS17450 and OXB_RS04275.
- L-Serine + indol => H2O + L-Tryptophan in the cytosol. L-serine hydro-lyase (adding indole; L-tryptophan-forming) (EC 4.2.1.122, 4.2.1.20), encoded by OXB_RS04280 and OXB_RS17450 and OXB_RS04275.
- Chorismate => Prephenate in the cytosol. Chorismate pyruvatemutase (EC 5.4.99.5), encoded by OXB_RS11845.
- NAD + Prephenate => NADH + CO2 + p-hydroxyphenylpyruvate in the cytosol. Prephenate:NAD+ oxidoreductase(decarboxylating) (EC 1.3.1.12), encoded by OXB_RS11855.
- NADP + Prephenate => NADPH + CO2 + p-hydroxyphenylpyruvate in the cytosol. Prephenate:NADP+ oxidoreductase(decarboxylating) (EC 1.3.1.13), encoded by OXB_RS11855.
- H+ + Prephenate => H2O + CO2 + Phenylpyruvate in the cytosol. prephenate hydro-lyase (decarboxylating; phenylpyruvate-forming) (EC 4.2.1.51, 4.2.1.91), encoded by (OXB_RS15420 and OXB_RS07945) or OXB_RS13385.
- Oxaloacetate + Pretyrosine <=> L-Aspartate + Prephenate in the cytosol. L-arogenate:2-oxoglutarate aminotransferase (EC 2.6.1.57, 2.6.1.78), encoded by OXB_RS11850.
- NH3 + Chorismate => H2O + Pyruvate + H+ + Anthranilate in the cytosol. chorismate pyruvate-lyase (amino-accepting; anthranilate-forming) (EC 4.1.3.27), encoded by OXB_RS04300.
- NADP + Shikimate <=> NADPH + H+ + 3-Dehydroshikimate in the cytosol. Shikimate:NADP+ 3-oxidoreductase (EC 1.1.1.25, 1.1.1.282), encoded by OXB_RS15185.
- H2O + Phosphoenolpyruvate + D-Erythrose4-phosphate => Phosphate + DAHP in the cytosol. Phosphoenolpyruvate:D-erythrose-4-phosphate C-(1-carboxyvinyl)transferase (phosphate hydrolysing, 2-carboxy-2-oxoethyl-forming) (EC 2.5.1.54, 4.1.2.15), encoded by OXB_RS16500.
- DAHP => Phosphate + 5-Dehydroquinate in the cytosol. 2-Dehydro-3-deoxy-D-arabino-heptonate 7-phosphate phosphate-lyase (cyclyzing) (EC 4.2.3.4), encoded by OXB_RS11840.
- 5-Dehydroquinate => H2O + 3-Dehydroshikimate in the cytosol. 3-Dehydroquinate hydro-lyase (EC 4.2.1.10), encoded by OXB_RS14030 or OXB_RS13915.

Genes: OXB_RS04280, OXB_RS17450, OXB_RS04275, OXB_RS14050, OXB_RS14010, OXB_RS11855, OXB_RS11840, OXB_RS04300, OXB_RS11845, OXB_RS15185, OXB_RS15420, OXB_RS07945, OXB_RS13385, OXB_RS11835, OXB_RS11850, OXB_RS04285, OXB_RS04295, OXB_RS11860, OXB_RS14030, OXB_RS13915, OXB_RS16500, OXB_RS04290

Subsystem: Phenylalanine, tyrosine and tryptophan biosynthesis